Phosphatidylserine synthase (Phosphatidylserine synthase 1, PTDSS1, UniProt P48651) (part 2 of 4)

Organism: Homo sapiens

Reactions catalysed
PC(18:2(9Z,12Z)/22:6(4Z,7Z,10Z,13Z,16Z,19Z)) + L-Serine => Choline + PS(18:2(9Z,12Z)/22:6(4Z,7Z,10Z,13Z,16Z,19Z))
PC(18:2(9Z,12Z)/24:0) + L-Serine => Choline + PS(18:2(9Z,12Z)/24:0)
PC(18:2(9Z,12Z)/24:1(15Z)) + L-Serine => Choline + PS(18:2(9Z,12Z)/24:1(15Z))
PC(18:3(6Z,9Z,12Z)/14:0) + L-Serine => Choline + PS(18:3(6Z,9Z,12Z)/14:0)
PC(18:3(6Z,9Z,12Z)/14:1(9Z)) + L-Serine => Choline + PS(18:3(6Z,9Z,12Z)/14:1(9Z))
PC(18:3(6Z,9Z,12Z)/15:0) + L-Serine => Choline + PS(18:3(6Z,9Z,12Z)/15:0)
PC(18:3(6Z,9Z,12Z)/16:0) + L-Serine => Choline + PS(18:3(6Z,9Z,12Z)/16:0)
PC(18:3(6Z,9Z,12Z)/16:1(9Z)) + L-Serine => Choline + PS(18:3(6Z,9Z,12Z)/16:1(9Z))
PC(18:3(6Z,9Z,12Z)/18:0) + L-Serine => Choline + PS(18:3(6Z,9Z,12Z)/18:0)
PC(18:3(6Z,9Z,12Z)/18:1(11Z)) + L-Serine => Choline + PS(18:3(6Z,9Z,12Z)/18:1(11Z))
PC(18:3(6Z,9Z,12Z)/18:1(9Z)) + L-Serine => Choline + PS(18:3(6Z,9Z,12Z)/18:1(9Z))
PC(18:3(6Z,9Z,12Z)/18:2(9Z,12Z)) + L-Serine => Choline + PS(18:3(6Z,9Z,12Z)/18:2(9Z,12Z))
PC(18:3(6Z,9Z,12Z)/18:3(6Z,9Z,12Z)) + L-Serine => Choline + PS(18:3(6Z,9Z,12Z)/18:3(6Z,9Z,12Z))
PC(18:3(6Z,9Z,12Z)/18:3(9Z,12Z,15Z)) + L-Serine => Choline + PS(18:3(6Z,9Z,12Z)/18:3(9Z,12Z,15Z))
PC(18:3(6Z,9Z,12Z)/18:4(6Z,9Z,12Z,15Z)) + L-Serine => Choline + PS(18:3(6Z,9Z,12Z)/18:4(6Z,9Z,12Z,15Z))
PC(18:3(6Z,9Z,12Z)/20:0) + L-Serine => Choline + PS(18:3(6Z,9Z,12Z)/20:0)
PC(18:3(6Z,9Z,12Z)/20:1(11Z)) + L-Serine => Choline + PS(18:3(6Z,9Z,12Z)/20:1(11Z))
PC(18:3(6Z,9Z,12Z)/20:2(11Z,14Z)) + L-Serine => Choline + PS(18:3(6Z,9Z,12Z)/20:2(11Z,14Z))
PC(18:3(6Z,9Z,12Z)/20:3(5Z,8Z,11Z)) + L-Serine => Choline + PS(18:3(6Z,9Z,12Z)/20:3(5Z,8Z,11Z))
PC(18:3(6Z,9Z,12Z)/20:3(8Z,11Z,14Z)) + L-Serine => Choline + PS(18:3(6Z,9Z,12Z)/20:3(8Z,11Z,14Z))
PC(18:3(6Z,9Z,12Z)/20:4(5Z,8Z,11Z,14Z)) + L-Serine => Choline + PS(18:3(6Z,9Z,12Z)/20:4(5Z,8Z,11Z,14Z))
PC(18:3(6Z,9Z,12Z)/20:4(8Z,11Z,14Z,17Z)) + L-Serine => Choline + PS(18:3(6Z,9Z,12Z)/20:4(8Z,11Z,14Z,17Z))
PC(18:3(6Z,9Z,12Z)/20:5(5Z,8Z,11Z,14Z,17Z)) + L-Serine => Choline + PS(18:3(6Z,9Z,12Z)/20:5(5Z,8Z,11Z,14Z,17Z))
PC(18:3(6Z,9Z,12Z)/22:0) + L-Serine => Choline + PS(18:3(6Z,9Z,12Z)/22:0)
PC(18:3(6Z,9Z,12Z)/22:1(13Z)) + L-Serine => Choline + PS(18:3(6Z,9Z,12Z)/22:1(13Z))
PC(18:3(6Z,9Z,12Z)/22:2(13Z,16Z)) + L-Serine => Choline + PS(18:3(6Z,9Z,12Z)/22:2(13Z,16Z))
PC(18:3(6Z,9Z,12Z)/22:4(7Z,10Z,13Z,16Z)) + L-Serine => Choline + PS(18:3(6Z,9Z,12Z)/22:4(7Z,10Z,13Z,16Z))
PC(18:3(6Z,9Z,12Z)/22:5(4Z,7Z,10Z,13Z,16Z)) + L-Serine => Choline + PS(18:3(6Z,9Z,12Z)/22:5(4Z,7Z,10Z,13Z,16Z))
PC(18:3(6Z,9Z,12Z)/22:5(7Z,10Z,13Z,16Z,19Z)) + L-Serine => Choline + PS(18:3(6Z,9Z,12Z)/22:5(7Z,10Z,13Z,16Z,19Z))
PC(18:3(6Z,9Z,12Z)/22:6(4Z,7Z,10Z,13Z,16Z,19Z)) + L-Serine => Choline + PS(18:3(6Z,9Z,12Z)/22:6(4Z,7Z,10Z,13Z,16Z,19Z))
PC(18:3(6Z,9Z,12Z)/24:0) + L-Serine => Choline + PS(18:3(6Z,9Z,12Z)/24:0)
PC(18:3(6Z,9Z,12Z)/24:1(15Z)) + L-Serine => Choline + PS(18:3(6Z,9Z,12Z)/24:1(15Z))
PC(18:3(9Z,12Z,15Z)/14:0) + L-Serine => Choline + PS(18:3(9Z,12Z,15Z)/14:0)
PC(18:3(9Z,12Z,15Z)/14:1(9Z)) + L-Serine => Choline + PS(18:3(9Z,12Z,15Z)/14:1(9Z))
PC(18:3(9Z,12Z,15Z)/15:0) + L-Serine => Choline + PS(18:3(9Z,12Z,15Z)/15:0)
PC(18:3(9Z,12Z,15Z)/16:0) + L-Serine => Choline + PS(18:3(9Z,12Z,15Z)/16:0)
PC(18:3(9Z,12Z,15Z)/16:1(9Z)) + L-Serine => Choline + PS(18:3(9Z,12Z,15Z)/16:1(9Z))
PC(18:3(9Z,12Z,15Z)/18:0) + L-Serine => Choline + PS(18:3(9Z,12Z,15Z)/18:0)
PC(18:3(9Z,12Z,15Z)/18:1(11Z)) + L-Serine => Choline + PS(18:3(9Z,12Z,15Z)/18:1(11Z))
PC(18:3(9Z,12Z,15Z)/18:1(9Z)) + L-Serine => Choline + PS(18:3(9Z,12Z,15Z)/18:1(9Z))
PC(18:3(9Z,12Z,15Z)/18:2(9Z,12Z)) + L-Serine => Choline + PS(18:3(9Z,12Z,15Z)/18:2(9Z,12Z))
PC(18:3(9Z,12Z,15Z)/18:3(6Z,9Z,12Z)) + L-Serine => Choline + PS(18:3(9Z,12Z,15Z)/18:3(6Z,9Z,12Z))
PC(18:3(9Z,12Z,15Z)/18:3(9Z,12Z,15Z)) + L-Serine => Choline + PS(18:3(9Z,12Z,15Z)/18:3(9Z,12Z,15Z))
PC(18:3(9Z,12Z,15Z)/18:4(6Z,9Z,12Z,15Z)) + L-Serine => Choline + PS(18:3(9Z,12Z,15Z)/18:4(6Z,9Z,12Z,15Z))
PC(18:3(9Z,12Z,15Z)/20:0) + L-Serine => Choline + PS(18:3(9Z,12Z,15Z)/20:0)
PC(18:3(9Z,12Z,15Z)/20:1(11Z)) + L-Serine => Choline + PS(18:3(9Z,12Z,15Z)/20:1(11Z))
PC(18:3(9Z,12Z,15Z)/20:2(11Z,14Z)) + L-Serine => Choline + PS(18:3(9Z,12Z,15Z)/20:2(11Z,14Z))
PC(18:3(9Z,12Z,15Z)/20:3(5Z,8Z,11Z)) + L-Serine => Choline + PS(18:3(9Z,12Z,15Z)/20:3(5Z,8Z,11Z))
PC(18:3(9Z,12Z,15Z)/20:3(8Z,11Z,14Z)) + L-Serine => Choline + PS(18:3(9Z,12Z,15Z)/20:3(8Z,11Z,14Z))
PC(18:3(9Z,12Z,15Z)/20:4(5Z,8Z,11Z,14Z)) + L-Serine => Choline + PS(18:3(9Z,12Z,15Z)/20:4(5Z,8Z,11Z,14Z))
PC(18:3(9Z,12Z,15Z)/20:4(8Z,11Z,14Z,17Z)) + L-Serine => Choline + PS(18:3(9Z,12Z,15Z)/20:4(8Z,11Z,14Z,17Z))
PC(18:3(9Z,12Z,15Z)/20:5(5Z,8Z,11Z,14Z,17Z)) + L-Serine => Choline + PS(18:3(9Z,12Z,15Z)/20:5(5Z,8Z,11Z,14Z,17Z))
PC(18:3(9Z,12Z,15Z)/22:0) + L-Serine => Choline + PS(18:3(9Z,12Z,15Z)/22:0)
PC(18:3(9Z,12Z,15Z)/22:1(13Z)) + L-Serine => Choline + PS(18:3(9Z,12Z,15Z)/22:1(13Z))
PC(18:3(9Z,12Z,15Z)/22:2(13Z,16Z)) + L-Serine => Choline + PS(18:3(9Z,12Z,15Z)/22:2(13Z,16Z))
PC(18:3(9Z,12Z,15Z)/22:4(7Z,10Z,13Z,16Z)) + L-Serine => Choline + PS(18:3(9Z,12Z,15Z)/22:4(7Z,10Z,13Z,16Z))
PC(18:3(9Z,12Z,15Z)/22:5(4Z,7Z,10Z,13Z,16Z)) + L-Serine => Choline + PS(18:3(9Z,12Z,15Z)/22:5(4Z,7Z,10Z,13Z,16Z))
PC(18:3(9Z,12Z,15Z)/22:5(7Z,10Z,13Z,16Z,19Z)) + L-Serine => Choline + PS(18:3(9Z,12Z,15Z)/22:5(7Z,10Z,13Z,16Z,19Z))
PC(18:3(9Z,12Z,15Z)/22:6(4Z,7Z,10Z,13Z,16Z,19Z)) + L-Serine => Choline + PS(18:3(9Z,12Z,15Z)/22:6(4Z,7Z,10Z,13Z,16Z,19Z))
PC(18:3(9Z,12Z,15Z)/24:0) + L-Serine => Choline + PS(18:3(9Z,12Z,15Z)/24:0)
PC(18:3(9Z,12Z,15Z)/24:1(15Z)) + L-Serine => Choline + PS(18:3(9Z,12Z,15Z)/24:1(15Z))
PC(18:4(6Z,9Z,12Z,15Z)/14:0) + L-Serine => Choline + PS(18:4(6Z,9Z,12Z,15Z)/14:0)
PC(18:4(6Z,9Z,12Z,15Z)/14:1(9Z)) + L-Serine => Choline + PS(18:4(6Z,9Z,12Z,15Z)/14:1(9Z))
PC(18:4(6Z,9Z,12Z,15Z)/15:0) + L-Serine => Choline + PS(18:4(6Z,9Z,12Z,15Z)/15:0)
PC(18:4(6Z,9Z,12Z,15Z)/16:0) + L-Serine => Choline + PS(18:4(6Z,9Z,12Z,15Z)/16:0)
PC(18:4(6Z,9Z,12Z,15Z)/16:1(9Z)) + L-Serine => Choline + PS(18:4(6Z,9Z,12Z,15Z)/16:1(9Z))
PC(18:4(6Z,9Z,12Z,15Z)/18:0) + L-Serine => Choline + PS(18:4(6Z,9Z,12Z,15Z)/18:0)
PC(18:4(6Z,9Z,12Z,15Z)/18:1(11Z)) + L-Serine => Choline + PS(18:4(6Z,9Z,12Z,15Z)/18:1(11Z))
PC(18:4(6Z,9Z,12Z,15Z)/18:1(9Z)) + L-Serine => Choline + PS(18:4(6Z,9Z,12Z,15Z)/18:1(9Z))
PC(18:4(6Z,9Z,12Z,15Z)/18:2(9Z,12Z)) + L-Serine => Choline + PS(18:4(6Z,9Z,12Z,15Z)/18:2(9Z,12Z))
PC(18:4(6Z,9Z,12Z,15Z)/18:3(6Z,9Z,12Z)) + L-Serine => Choline + PS(18:4(6Z,9Z,12Z,15Z)/18:3(6Z,9Z,12Z))
PC(18:4(6Z,9Z,12Z,15Z)/18:3(9Z,12Z,15Z)) + L-Serine => Choline + PS(18:4(6Z,9Z,12Z,15Z)/18:3(9Z,12Z,15Z))
PC(18:4(6Z,9Z,12Z,15Z)/18:4(6Z,9Z,12Z,15Z)) + L-Serine => Choline + PS(18:4(6Z,9Z,12Z,15Z)/18:4(6Z,9Z,12Z,15Z))
PC(18:4(6Z,9Z,12Z,15Z)/20:0) + L-Serine => Choline + PS(18:4(6Z,9Z,12Z,15Z)/20:0)
PC(18:4(6Z,9Z,12Z,15Z)/20:1(11Z)) + L-Serine => Choline + PS(18:4(6Z,9Z,12Z,15Z)/20:1(11Z))
PC(18:4(6Z,9Z,12Z,15Z)/20:2(11Z,14Z)) + L-Serine => Choline + PS(18:4(6Z,9Z,12Z,15Z)/20:2(11Z,14Z))
PC(18:4(6Z,9Z,12Z,15Z)/20:3(5Z,8Z,11Z)) + L-Serine => Choline + PS(18:4(6Z,9Z,12Z,15Z)/20:3(5Z,8Z,11Z))
PC(18:4(6Z,9Z,12Z,15Z)/20:3(8Z,11Z,14Z)) + L-Serine => Choline + PS(18:4(6Z,9Z,12Z,15Z)/20:3(8Z,11Z,14Z))
PC(18:4(6Z,9Z,12Z,15Z)/20:4(5Z,8Z,11Z,14Z)) + L-Serine => Choline + PS(18:4(6Z,9Z,12Z,15Z)/20:4(5Z,8Z,11Z,14Z))
PC(18:4(6Z,9Z,12Z,15Z)/20:4(8Z,11Z,14Z,17Z)) + L-Serine => Choline + PS(18:4(6Z,9Z,12Z,15Z)/20:4(8Z,11Z,14Z,17Z))
PC(18:4(6Z,9Z,12Z,15Z)/20:5(5Z,8Z,11Z,14Z,17Z)) + L-Serine => Choline + PS(18:4(6Z,9Z,12Z,15Z)/20:5(5Z,8Z,11Z,14Z,17Z))
PC(18:4(6Z,9Z,12Z,15Z)/22:0) + L-Serine => Choline + PS(18:4(6Z,9Z,12Z,15Z)/22:0)
PC(18:4(6Z,9Z,12Z,15Z)/22:1(13Z)) + L-Serine => Choline + PS(18:4(6Z,9Z,12Z,15Z)/22:1(13Z))
PC(18:4(6Z,9Z,12Z,15Z)/22:2(13Z,16Z)) + L-Serine => Choline + PS(18:4(6Z,9Z,12Z,15Z)/22:2(13Z,16Z))
PC(18:4(6Z,9Z,12Z,15Z)/22:4(7Z,10Z,13Z,16Z)) + L-Serine => Choline + PS(18:4(6Z,9Z,12Z,15Z)/22:4(7Z,10Z,13Z,16Z))
PC(18:4(6Z,9Z,12Z,15Z)/22:5(4Z,7Z,10Z,13Z,16Z)) + L-Serine => Choline + PS(18:4(6Z,9Z,12Z,15Z)/22:5(4Z,7Z,10Z,13Z,16Z))
PC(18:4(6Z,9Z,12Z,15Z)/22:5(7Z,10Z,13Z,16Z,19Z)) + L-Serine => Choline + PS(18:4(6Z,9Z,12Z,15Z)/22:5(7Z,10Z,13Z,16Z,19Z))
PC(18:4(6Z,9Z,12Z,15Z)/22:6(4Z,7Z,10Z,13Z,16Z,19Z)) + L-Serine => Choline + PS(18:4(6Z,9Z,12Z,15Z)/22:6(4Z,7Z,10Z,13Z,16Z,19Z))
PC(18:4(6Z,9Z,12Z,15Z)/24:0) + L-Serine => Choline + PS(18:4(6Z,9Z,12Z,15Z)/24:0)
PC(18:4(6Z,9Z,12Z,15Z)/24:1(15Z)) + L-Serine => Choline + PS(18:4(6Z,9Z,12Z,15Z)/24:1(15Z))
PC(20:0/14:0) + L-Serine => Choline + PS(20:0/14:0)
PC(20:0/14:1(9Z)) + L-Serine => Choline + PS(20:0/14:1(9Z))
PC(20:0/15:0) + L-Serine => Choline + PS(20:0/15:0)
PC(20:0/16:0) + L-Serine => Choline + PS(20:0/16:0)
PC(20:0/16:1(9Z)) + L-Serine => Choline + PS(20:0/16:1(9Z))
PC(20:0/18:0) + L-Serine => Choline + PS(20:0/18:0)
PC(20:0/18:1(11Z)) + L-Serine => Choline + PS(20:0/18:1(11Z))
PC(20:0/18:1(9Z)) + L-Serine => Choline + PS(20:0/18:1(9Z))
PC(20:0/18:2(9Z,12Z)) + L-Serine => Choline + PS(20:0/18:2(9Z,12Z))
PC(20:0/18:3(6Z,9Z,12Z)) + L-Serine => Choline + PS(20:0/18:3(6Z,9Z,12Z))
PC(20:0/18:3(9Z,12Z,15Z)) + L-Serine => Choline + PS(20:0/18:3(9Z,12Z,15Z))
PC(20:0/18:4(6Z,9Z,12Z,15Z)) + L-Serine => Choline + PS(20:0/18:4(6Z,9Z,12Z,15Z))
PC(20:0/20:0) + L-Serine => Choline + PS(20:0/20:0)
PC(20:0/20:1(11Z)) + L-Serine => Choline + PS(20:0/20:1(11Z))
PC(20:0/20:2(11Z,14Z)) + L-Serine => Choline + PS(20:0/20:2(11Z,14Z))
PC(20:0/20:3(5Z,8Z,11Z)) + L-Serine => Choline + PS(20:0/20:3(5Z,8Z,11Z))
PC(20:0/20:3(8Z,11Z,14Z)) + L-Serine => Choline + PS(20:0/20:3(8Z,11Z,14Z))
PC(20:0/20:4(5Z,8Z,11Z,14Z)) + L-Serine => Choline + PS(20:0/20:4(5Z,8Z,11Z,14Z))
PC(20:0/20:4(8Z,11Z,14Z,17Z)) + L-Serine => Choline + PS(20:0/20:4(8Z,11Z,14Z,17Z))
PC(20:0/20:5(5Z,8Z,11Z,14Z,17Z)) + L-Serine => Choline + PS(20:0/20:5(5Z,8Z,11Z,14Z,17Z))
PC(20:0/22:0) + L-Serine => Choline + PS(20:0/22:0)
PC(20:0/22:1(13Z)) + L-Serine => Choline + PS(20:0/22:1(13Z))
PC(20:0/22:2(13Z,16Z)) + L-Serine => Choline + PS(20:0/22:2(13Z,16Z))
PC(20:0/22:4(7Z,10Z,13Z,16Z)) + L-Serine => Choline + PS(20:0/22:4(7Z,10Z,13Z,16Z))
PC(20:0/22:5(4Z,7Z,10Z,13Z,16Z)) + L-Serine => Choline + PS(20:0/22:5(4Z,7Z,10Z,13Z,16Z))
PC(20:0/22:5(7Z,10Z,13Z,16Z,19Z)) + L-Serine => Choline + PS(20:0/22:5(7Z,10Z,13Z,16Z,19Z))
PC(20:0/22:6(4Z,7Z,10Z,13Z,16Z,19Z)) + L-Serine => Choline + PS(20:0/22:6(4Z,7Z,10Z,13Z,16Z,19Z))
PC(20:0/24:0) + L-Serine => Choline + PS(20:0/24:0)
PC(20:0/24:1(15Z)) + L-Serine => Choline + PS(20:0/24:1(15Z))
PC(20:1(11Z)/14:0) + L-Serine => Choline + PS(20:1(11Z)/14:0)
PC(20:1(11Z)/14:1(9Z)) + L-Serine => Choline + PS(20:1(11Z)/14:1(9Z))
PC(20:1(11Z)/15:0) + L-Serine => Choline + PS(20:1(11Z)/15:0)
PC(20:1(11Z)/16:0) + L-Serine => Choline + PS(20:1(11Z)/16:0)
PC(20:1(11Z)/16:1(9Z)) + L-Serine => Choline + PS(20:1(11Z)/16:1(9Z))
PC(20:1(11Z)/18:0) + L-Serine => Choline + PS(20:1(11Z)/18:0)
PC(20:1(11Z)/18:1(11Z)) + L-Serine => Choline + PS(20:1(11Z)/18:1(11Z))
PC(20:1(11Z)/18:1(9Z)) + L-Serine => Choline + PS(20:1(11Z)/18:1(9Z))
PC(20:1(11Z)/18:2(9Z,12Z)) + L-Serine => Choline + PS(20:1(11Z)/18:2(9Z,12Z))
PC(20:1(11Z)/18:3(6Z,9Z,12Z)) + L-Serine => Choline + PS(20:1(11Z)/18:3(6Z,9Z,12Z))
PC(20:1(11Z)/18:3(9Z,12Z,15Z)) + L-Serine => Choline + PS(20:1(11Z)/18:3(9Z,12Z,15Z))
PC(20:1(11Z)/18:4(6Z,9Z,12Z,15Z)) + L-Serine => Choline + PS(20:1(11Z)/18:4(6Z,9Z,12Z,15Z))
PC(20:1(11Z)/20:0) + L-Serine => Choline + PS(20:1(11Z)/20:0)
PC(20:1(11Z)/20:1(11Z)) + L-Serine => Choline + PS(20:1(11Z)/20:1(11Z))
PC(20:1(11Z)/20:2(11Z,14Z)) + L-Serine => Choline + PS(20:1(11Z)/20:2(11Z,14Z))
PC(20:1(11Z)/20:3(5Z,8Z,11Z)) + L-Serine => Choline + PS(20:1(11Z)/20:3(5Z,8Z,11Z))
PC(20:1(11Z)/20:3(8Z,11Z,14Z)) + L-Serine => Choline + PS(20:1(11Z)/20:3(8Z,11Z,14Z))
PC(20:1(11Z)/20:4(5Z,8Z,11Z,14Z)) + L-Serine => Choline + PS(20:1(11Z)/20:4(5Z,8Z,11Z,14Z))
PC(20:1(11Z)/20:4(8Z,11Z,14Z,17Z)) + L-Serine => Choline + PS(20:1(11Z)/20:4(8Z,11Z,14Z,17Z))
PC(20:1(11Z)/20:5(5Z,8Z,11Z,14Z,17Z)) + L-Serine => Choline + PS(20:1(11Z)/20:5(5Z,8Z,11Z,14Z,17Z))
PC(20:1(11Z)/22:0) + L-Serine => Choline + PS(20:1(11Z)/22:0)
PC(20:1(11Z)/22:1(13Z)) + L-Serine => Choline + PS(20:1(11Z)/22:1(13Z))
PC(20:1(11Z)/22:2(13Z,16Z)) + L-Serine => Choline + PS(20:1(11Z)/22:2(13Z,16Z))
PC(20:1(11Z)/22:4(7Z,10Z,13Z,16Z)) + L-Serine => Choline + PS(20:1(11Z)/22:4(7Z,10Z,13Z,16Z))
PC(20:1(11Z)/22:5(4Z,7Z,10Z,13Z,16Z)) + L-Serine => Choline + PS(20:1(11Z)/22:5(4Z,7Z,10Z,13Z,16Z))
PC(20:1(11Z)/22:5(7Z,10Z,13Z,16Z,19Z)) + L-Serine => Choline + PS(20:1(11Z)/22:5(7Z,10Z,13Z,16Z,19Z))
PC(20:1(11Z)/22:6(4Z,7Z,10Z,13Z,16Z,19Z)) + L-Serine => Choline + PS(20:1(11Z)/22:6(4Z,7Z,10Z,13Z,16Z,19Z))
PC(20:1(11Z)/24:0) + L-Serine => Choline + PS(20:1(11Z)/24:0)
PC(20:1(11Z)/24:1(15Z)) + L-Serine => Choline + PS(20:1(11Z)/24:1(15Z))
PC(20:2(11Z,14Z)/14:0) + L-Serine => Choline + PS(20:2(11Z,14Z)/14:0)
PC(20:2(11Z,14Z)/14:1(9Z)) + L-Serine => Choline + PS(20:2(11Z,14Z)/14:1(9Z))
PC(20:2(11Z,14Z)/15:0) + L-Serine => Choline + PS(20:2(11Z,14Z)/15:0)
PC(20:2(11Z,14Z)/16:0) + L-Serine => Choline + PS(20:2(11Z,14Z)/16:0)
PC(20:2(11Z,14Z)/16:1(9Z)) + L-Serine => Choline + PS(20:2(11Z,14Z)/16:1(9Z))
PC(20:2(11Z,14Z)/18:0) + L-Serine => Choline + PS(20:2(11Z,14Z)/18:0)
PC(20:2(11Z,14Z)/18:1(11Z)) + L-Serine => Choline + PS(20:2(11Z,14Z)/18:1(11Z))
PC(20:2(11Z,14Z)/18:1(9Z)) + L-Serine => Choline + PS(20:2(11Z,14Z)/18:1(9Z))
PC(20:2(11Z,14Z)/18:2(9Z,12Z)) + L-Serine => Choline + PS(20:2(11Z,14Z)/18:2(9Z,12Z))
PC(20:2(11Z,14Z)/18:3(6Z,9Z,12Z)) + L-Serine => Choline + PS(20:2(11Z,14Z)/18:3(6Z,9Z,12Z))
PC(20:2(11Z,14Z)/18:3(9Z,12Z,15Z)) + L-Serine => Choline + PS(20:2(11Z,14Z)/18:3(9Z,12Z,15Z))
PC(20:2(11Z,14Z)/18:4(6Z,9Z,12Z,15Z)) + L-Serine => Choline + PS(20:2(11Z,14Z)/18:4(6Z,9Z,12Z,15Z))
PC(20:2(11Z,14Z)/20:0) + L-Serine => Choline + PS(20:2(11Z,14Z)/20:0)
PC(20:2(11Z,14Z)/20:1(11Z)) + L-Serine => Choline + PS(20:2(11Z,14Z)/20:1(11Z))
PC(20:2(11Z,14Z)/20:2(11Z,14Z)) + L-Serine => Choline + PS(20:2(11Z,14Z)/20:2(11Z,14Z))
PC(20:2(11Z,14Z)/20:3(5Z,8Z,11Z)) + L-Serine => Choline + PS(20:2(11Z,14Z)/20:3(5Z,8Z,11Z))
PC(20:2(11Z,14Z)/20:3(8Z,11Z,14Z)) + L-Serine => Choline + PS(20:2(11Z,14Z)/20:3(8Z,11Z,14Z))
PC(20:2(11Z,14Z)/20:4(5Z,8Z,11Z,14Z)) + L-Serine => Choline + PS(20:2(11Z,14Z)/20:4(5Z,8Z,11Z,14Z))
PC(20:2(11Z,14Z)/20:4(8Z,11Z,14Z,17Z)) + L-Serine => Choline + PS(20:2(11Z,14Z)/20:4(8Z,11Z,14Z,17Z))
PC(20:2(11Z,14Z)/20:5(5Z,8Z,11Z,14Z,17Z)) + L-Serine => Choline + PS(20:2(11Z,14Z)/20:5(5Z,8Z,11Z,14Z,17Z))
PC(20:2(11Z,14Z)/22:0) + L-Serine => Choline + PS(20:2(11Z,14Z)/22:0)
PC(20:2(11Z,14Z)/22:1(13Z)) + L-Serine => Choline + PS(20:2(11Z,14Z)/22:1(13Z))
PC(20:2(11Z,14Z)/22:2(13Z,16Z)) + L-Serine => Choline + PS(20:2(11Z,14Z)/22:2(13Z,16Z))
PC(20:2(11Z,14Z)/22:4(7Z,10Z,13Z,16Z)) + L-Serine => Choline + PS(20:2(11Z,14Z)/22:4(7Z,10Z,13Z,16Z))
PC(20:2(11Z,14Z)/22:5(4Z,7Z,10Z,13Z,16Z)) + L-Serine => Choline + PS(20:2(11Z,14Z)/22:5(4Z,7Z,10Z,13Z,16Z))
PC(20:2(11Z,14Z)/22:5(7Z,10Z,13Z,16Z,19Z)) + L-Serine => Choline + PS(20:2(11Z,14Z)/22:5(7Z,10Z,13Z,16Z,19Z))
PC(20:2(11Z,14Z)/22:6(4Z,7Z,10Z,13Z,16Z,19Z)) + L-Serine => Choline + PS(20:2(11Z,14Z)/22:6(4Z,7Z,10Z,13Z,16Z,19Z))
PC(20:2(11Z,14Z)/24:0) + L-Serine => Choline + PS(20:2(11Z,14Z)/24:0)
PC(20:2(11Z,14Z)/24:1(15Z)) + L-Serine => Choline + PS(20:2(11Z,14Z)/24:1(15Z))
PC(20:3(5Z,8Z,11Z)/14:0) + L-Serine => Choline + PS(20:3(5Z,8Z,11Z)/14:0)
PC(20:3(5Z,8Z,11Z)/14:1(9Z)) + L-Serine => Choline + PS(20:3(5Z,8Z,11Z)/14:1(9Z))
PC(20:3(5Z,8Z,11Z)/15:0) + L-Serine => Choline + PS(20:3(5Z,8Z,11Z)/15:0)
PC(20:3(5Z,8Z,11Z)/16:0) + L-Serine => Choline + PS(20:3(5Z,8Z,11Z)/16:0)
PC(20:3(5Z,8Z,11Z)/16:1(9Z)) + L-Serine => Choline + PS(20:3(5Z,8Z,11Z)/16:1(9Z))
PC(20:3(5Z,8Z,11Z)/18:0) + L-Serine => Choline + PS(20:3(5Z,8Z,11Z)/18:0)
PC(20:3(5Z,8Z,11Z)/18:1(11Z)) + L-Serine => Choline + PS(20:3(5Z,8Z,11Z)/18:1(11Z))
PC(20:3(5Z,8Z,11Z)/18:1(9Z)) + L-Serine => Choline + PS(20:3(5Z,8Z,11Z)/18:1(9Z))
PC(20:3(5Z,8Z,11Z)/18:2(9Z,12Z)) + L-Serine => Choline + PS(20:3(5Z,8Z,11Z)/18:2(9Z,12Z))
PC(20:3(5Z,8Z,11Z)/18:3(6Z,9Z,12Z)) + L-Serine => Choline + PS(20:3(5Z,8Z,11Z)/18:3(6Z,9Z,12Z))
PC(20:3(5Z,8Z,11Z)/18:3(9Z,12Z,15Z)) + L-Serine => Choline + PS(20:3(5Z,8Z,11Z)/18:3(9Z,12Z,15Z))
PC(20:3(5Z,8Z,11Z)/18:4(6Z,9Z,12Z,15Z)) + L-Serine => Choline + PS(20:3(5Z,8Z,11Z)/18:4(6Z,9Z,12Z,15Z))
PC(20:3(5Z,8Z,11Z)/20:0) + L-Serine => Choline + PS(20:3(5Z,8Z,11Z)/20:0)
PC(20:3(5Z,8Z,11Z)/20:1(11Z)) + L-Serine => Choline + PS(20:3(5Z,8Z,11Z)/20:1(11Z))
PC(20:3(5Z,8Z,11Z)/20:2(11Z,14Z)) + L-Serine => Choline + PS(20:3(5Z,8Z,11Z)/20:2(11Z,14Z))
PC(20:3(5Z,8Z,11Z)/20:3(5Z,8Z,11Z)) + L-Serine => Choline + PS(20:3(5Z,8Z,11Z)/20:3(5Z,8Z,11Z))
PC(20:3(5Z,8Z,11Z)/20:3(8Z,11Z,14Z)) + L-Serine => Choline + PS(20:3(5Z,8Z,11Z)/20:3(8Z,11Z,14Z))
PC(20:3(5Z,8Z,11Z)/20:4(5Z,8Z,11Z,14Z)) + L-Serine => Choline + PS(20:3(5Z,8Z,11Z)/20:4(5Z,8Z,11Z,14Z))
PC(20:3(5Z,8Z,11Z)/20:4(8Z,11Z,14Z,17Z)) + L-Serine => Choline + PS(20:3(5Z,8Z,11Z)/20:4(8Z,11Z,14Z,17Z))
PC(20:3(5Z,8Z,11Z)/20:5(5Z,8Z,11Z,14Z,17Z)) + L-Serine => Choline + PS(20:3(5Z,8Z,11Z)/20:5(5Z,8Z,11Z,14Z,17Z))
PC(20:3(5Z,8Z,11Z)/22:0) + L-Serine => Choline + PS(20:3(5Z,8Z,11Z)/22:0)
PC(20:3(5Z,8Z,11Z)/22:1(13Z)) + L-Serine => Choline + PS(20:3(5Z,8Z,11Z)/22:1(13Z))
PC(20:3(5Z,8Z,11Z)/22:2(13Z,16Z)) + L-Serine => Choline + PS(20:3(5Z,8Z,11Z)/22:2(13Z,16Z))
PC(20:3(5Z,8Z,11Z)/22:4(7Z,10Z,13Z,16Z)) + L-Serine => Choline + PS(20:3(5Z,8Z,11Z)/22:4(7Z,10Z,13Z,16Z))
PC(20:3(5Z,8Z,11Z)/22:5(4Z,7Z,10Z,13Z,16Z)) + L-Serine => Choline + PS(20:3(5Z,8Z,11Z)/22:5(4Z,7Z,10Z,13Z,16Z))
PC(20:3(5Z,8Z,11Z)/22:5(7Z,10Z,13Z,16Z,19Z)) + L-Serine => Choline + PS(20:3(5Z,8Z,11Z)/22:5(7Z,10Z,13Z,16Z,19Z))
PC(20:3(5Z,8Z,11Z)/22:6(4Z,7Z,10Z,13Z,16Z,19Z)) + L-Serine => Choline + PS(20:3(5Z,8Z,11Z)/22:6(4Z,7Z,10Z,13Z,16Z,19Z))
PC(20:3(5Z,8Z,11Z)/24:0) + L-Serine => Choline + PS(20:3(5Z,8Z,11Z)/24:0)
PC(20:3(5Z,8Z,11Z)/24:1(15Z)) + L-Serine => Choline + PS(20:3(5Z,8Z,11Z)/24:1(15Z))
PC(20:3(8Z,11Z,14Z)/14:0) + L-Serine => Choline + PS(20:3(8Z,11Z,14Z)/14:0)
PC(20:3(8Z,11Z,14Z)/14:1(9Z)) + L-Serine => Choline + PS(20:3(8Z,11Z,14Z)/14:1(9Z))
PC(20:3(8Z,11Z,14Z)/15:0) + L-Serine => Choline + PS(20:3(8Z,11Z,14Z)/15:0)
PC(20:3(8Z,11Z,14Z)/16:0) + L-Serine => Choline + PS(20:3(8Z,11Z,14Z)/16:0)
PC(20:3(8Z,11Z,14Z)/16:1(9Z)) + L-Serine => Choline + PS(20:3(8Z,11Z,14Z)/16:1(9Z))
PC(20:3(8Z,11Z,14Z)/18:0) + L-Serine => Choline + PS(20:3(8Z,11Z,14Z)/18:0)
PC(20:3(8Z,11Z,14Z)/18:1(11Z)) + L-Serine => Choline + PS(20:3(8Z,11Z,14Z)/18:1(11Z))
PC(20:3(8Z,11Z,14Z)/18:1(9Z)) + L-Serine => Choline + PS(20:3(8Z,11Z,14Z)/18:1(9Z))
PC(20:3(8Z,11Z,14Z)/18:2(9Z,12Z)) + L-Serine => Choline + PS(20:3(8Z,11Z,14Z)/18:2(9Z,12Z))
PC(20:3(8Z,11Z,14Z)/18:3(6Z,9Z,12Z)) + L-Serine => Choline + PS(20:3(8Z,11Z,14Z)/18:3(6Z,9Z,12Z))
PC(20:3(8Z,11Z,14Z)/18:3(9Z,12Z,15Z)) + L-Serine => Choline + PS(20:3(8Z,11Z,14Z)/18:3(9Z,12Z,15Z))
PC(20:3(8Z,11Z,14Z)/18:4(6Z,9Z,12Z,15Z)) + L-Serine => Choline + PS(20:3(8Z,11Z,14Z)/18:4(6Z,9Z,12Z,15Z))
PC(20:3(8Z,11Z,14Z)/20:0) + L-Serine => Choline + PS(20:3(8Z,11Z,14Z)/20:0)
PC(20:3(8Z,11Z,14Z)/20:1(11Z)) + L-Serine => Choline + PS(20:3(8Z,11Z,14Z)/20:1(11Z))
PC(20:3(8Z,11Z,14Z)/20:2(11Z,14Z)) + L-Serine => Choline + PS(20:3(8Z,11Z,14Z)/20:2(11Z,14Z))